Pathway: 2-Oxocarboxylic acid metabolism - Bradyrhizobium guangdongense
KEGG pathway bgq01210
Organism: Bradyrhizobium guangdongense (Prokaryotes > Bacteria > Alphaproteobacteria > Bradyrhizobium)
Genes are placed on KEGG's reference pathway by orthology. The organism may not use every step.
Class: Pathway map

Valine/isoleucine biosynthesis, pyruvate => valine / 2-oxobutanoate => isoleucine (module M00019, complete in this genome):
(1) Pyruvate => (S)-2-Acetolactate. (S)-2-Acetolactate + CO2 <=> 2 Pyruvate (R00226, EC 2.2.1.6). Catalysed by acetolactate synthase I/II/III large subunit: X265_09140, X265_10650, X265_16745, X265_26140, X265_30395, X265_38210; acetolactate synthase I/III small subunit: X265_10655.
(2) (S)-2-Acetolactate <=> 3-Hydroxy-3-methyl-2-oxobutanoic acid (R05071, EC 1.1.1.86). Catalysed by ketol-acid reductoisomerase: X265_10675.
(3) 3-Hydroxy-3-methyl-2-oxobutanoic acid => (R)-2,3-Dihydroxy-3-methylbutanoate. (R)-2,3-Dihydroxy-3-methylbutanoate + NADP+ <=> 3-Hydroxy-3-methyl-2-oxobutanoic acid + NADPH + H+ (R04440, EC 1.1.1.86). Catalysed by ketol-acid reductoisomerase: X265_10675.
Alternative to steps 2-3: (S)-2-Acetolactate => (R)-2,3-Dihydroxy-3-methylbutanoate. (R)-2,3-Dihydroxy-3-methylbutanoate + NADP+ <=> (S)-2-Acetolactate + NADPH + H+ (R04439, EC 1.1.1.86). Catalysed by ketol-acid reductoisomerase: X265_10675.
(4) (R)-2,3-Dihydroxy-3-methylbutanoate => 3-Methyl-2-oxobutanoic acid. (R)-2,3-Dihydroxy-3-methylbutanoate <=> 3-Methyl-2-oxobutanoic acid + H2O (R04441, EC 4.2.1.9). Catalysed by dihydroxy-acid dehydratase: ilvD (X265_12320), X265_19510, ilvD (X265_20385).
(5) 3-Methyl-2-oxobutanoic acid <=> L-Valine. L-Valine + 2-Oxoglutarate <=> 3-Methyl-2-oxobutanoic acid + L-Glutamate (R01214, EC 2.6.1.42). Catalysed by branched-chain amino acid aminotransferase: X265_02815, X265_31615.
(6) New starting compound: 2-Oxobutanoate => (S)-2-Aceto-2-hydroxybutanoate. Pyruvate + 2-Oxobutanoate <=> (S)-2-Aceto-2-hydroxybutanoate + CO2 (R08648, EC 2.2.1.6). Catalysed by acetolactate synthase I/II/III large subunit: X265_09140, X265_10650, X265_16745, X265_26140, X265_30395, X265_38210; acetolactate synthase I/III small subunit: X265_10655.
(7) (S)-2-Aceto-2-hydroxybutanoate <=> (R)-3-Hydroxy-3-methyl-2-oxopentanoate (R05069, EC 1.1.1.86). Catalysed by ketol-acid reductoisomerase: X265_10675.
(8) (R)-3-Hydroxy-3-methyl-2-oxopentanoate => (R)-2,3-Dihydroxy-3-methylpentanoate. (R)-2,3-Dihydroxy-3-methylpentanoate + NADP+ <=> (R)-3-Hydroxy-3-methyl-2-oxopentanoate + NADPH + H+ (R05068, EC 1.1.1.86). Catalysed by ketol-acid reductoisomerase: X265_10675.
(9) (R)-2,3-Dihydroxy-3-methylpentanoate => (S)-3-Methyl-2-oxopentanoic acid. (R)-2,3-Dihydroxy-3-methylpentanoate <=> (S)-3-Methyl-2-oxopentanoic acid + H2O (R05070, EC 4.2.1.9). Catalysed by dihydroxy-acid dehydratase: ilvD, X265_19510.
(10) (S)-3-Methyl-2-oxopentanoic acid <=> L-Isoleucine. L-Isoleucine + 2-Oxoglutarate <=> (S)-3-Methyl-2-oxopentanoic acid + L-Glutamate (R02199, EC 2.6.1.42). Catalysed by branched-chain amino acid aminotransferase: X265_02815, X265_31615.

Citrate cycle, first carbon oxidation, oxaloacetate => 2-oxoglutarate (module M00010, complete in this genome):
(1) Oxaloacetate + Acetyl-CoA => Citrate. Citrate + CoA <=> Acetyl-CoA + H2O + Oxaloacetate (R00351, EC 2.3.3.1). Catalysed by citrate synthase: X265_03040, X265_03045, gltA (X265_20700).
(2) Citrate => Isocitrate. Citrate <=> cis-Aconitate + H2O (R01325, EC 4.2.1.3). Catalysed by aconitate hydratase: acnA (X265_01940). Then: Isocitrate <=> cis-Aconitate + H2O (R01900, EC 4.2.1.3). Catalysed by aconitate hydratase: acnA. Alternatively: Citrate <=> Isocitrate (R01324, EC 4.2.1.3). Catalysed by aconitate hydratase: acnA.
(3) Isocitrate => 2-Oxoglutarate. Isocitrate + NADP+ <=> Oxalosuccinate + NADPH + H+ (R01899, EC 1.1.1.42). Catalysed by isocitrate dehydrogenase: X265_14930. Then: Oxalosuccinate <=> 2-Oxoglutarate + CO2 (R00268, EC 1.1.1.42). Catalysed by isocitrate dehydrogenase: X265_14930. Alternatively: Isocitrate + NADP+ <=> 2-Oxoglutarate + CO2 + NADPH + H+ (R00267, EC 1.1.1.42). Catalysed by isocitrate dehydrogenase: X265_14930.

Ornithine biosynthesis, glutamate => ornithine (module M00028, complete in this genome):
(1) L-Glutamate => N-Acetyl-L-glutamate. Acetyl-CoA + L-Glutamate <=> CoA + N-Acetyl-L-glutamate (R00259, EC 2.3.1.1). Catalysed by glutamate N-acetyltransferase / amino-acid N-acetyltransferase: X265_02935.
(2) N-Acetyl-L-glutamate => N-Acetyl-L-glutamate 5-phosphate. ATP + N-Acetyl-L-glutamate <=> ADP + N-Acetyl-L-glutamate 5-phosphate (R02649, EC 2.7.2.8). Catalysed by acetylglutamate kinase: argB (X265_04525).
(3) N-Acetyl-L-glutamate 5-phosphate => N-Acetyl-L-glutamate 5-semialdehyde. N-Acetyl-L-glutamate 5-semialdehyde + Orthophosphate + NADP+ <=> N-Acetyl-L-glutamate 5-phosphate + NADPH + H+ (R03443, EC 1.2.1.38). Catalysed by N-acetyl-gamma-glutamyl-phosphate reductase: argC (X265_18300).
(4) N-Acetyl-L-glutamate 5-semialdehyde => N-Acetylornithine. N-Acetylornithine + 2-Oxoglutarate <=> N-Acetyl-L-glutamate 5-semialdehyde + L-Glutamate (R02283, EC 2.6.1.11). Catalysed by acetylornithine/N-succinyldiaminopimelate aminotransferase: X265_19710, X265_34545.
(5) N-Acetylornithine => L-Ornithine. N-Acetylornithine + H2O <=> Acetate + L-Ornithine (R00669, EC 3.5.1.16). Catalysed by acetylornithine deacetylase: X265_17360, argE (X265_22960), argE (X265_38940). Alternatively: N-Acetylornithine + L-Glutamate <=> L-Ornithine + N-Acetyl-L-glutamate (R02282, EC 2.3.1.35). Catalysed by glutamate N-acetyltransferase / amino-acid N-acetyltransferase: X265_02935.

Leucine biosynthesis, 2-oxoisovalerate => 2-oxoisocaproate (module M00432, complete in this genome):
(1) 3-Methyl-2-oxobutanoic acid + Acetyl-CoA => alpha-Isopropylmalate. alpha-Isopropylmalate + CoA <=> Acetyl-CoA + 3-Methyl-2-oxobutanoic acid + H2O (R01213, EC 2.3.3.13). Catalysed by 2-isopropylmalate synthase: X265_10975, X265_24390.
(2) alpha-Isopropylmalate => (2R,3S)-3-Isopropylmalate. alpha-Isopropylmalate <=> 2-Isopropylmaleate + H2O (R03968, EC 4.2.1.33). Catalysed by 3-isopropylmalate/(R)-2-methylmalate dehydratase large subunit: leuC (X265_01820), leuC (X265_27740), leuC (X265_37665), leuC (X265_37730), leuC (X265_37975); 3-isopropylmalate/(R)-2-methylmalate dehydratase small subunit: leuD (X265_01780), leuD (X265_27745), leuD (X265_37725), leuD (X265_37980). Then: (2R,3S)-3-Isopropylmalate <=> 2-Isopropylmaleate + H2O (R04001, EC 4.2.1.33). Catalysed by 3-isopropylmalate/(R)-2-methylmalate dehydratase large subunit: leuC; 3-isopropylmalate/(R)-2-methylmalate dehydratase small subunit: leuD.
(3) (2R,3S)-3-Isopropylmalate => 4-Methyl-2-oxopentanoate. (2R,3S)-3-Isopropylmalate + NAD+ <=> (2S)-2-Isopropyl-3-oxosuccinate + NADH + H+ (R04426, EC 1.1.1.85). Catalysed by 3-isopropylmalate dehydrogenase: leuB (X265_01725), X265_26935, X265_27150. Then: 4-Methyl-2-oxopentanoate + CO2 <=> (2S)-2-Isopropyl-3-oxosuccinate (R01652). Non-enzymatic.

Ectoine biosynthesis, aspartate => ectoine (module M00033, partly present):
(1) L-Aspartate => 4-Phospho-L-aspartate. ATP + L-Aspartate <=> ADP + 4-Phospho-L-aspartate (R00480, EC 2.7.2.4). Catalysed by aspartate kinase: X265_02885, X265_36920.
(2) 4-Phospho-L-aspartate => L-Aspartate 4-semialdehyde. L-Aspartate 4-semialdehyde + Orthophosphate + NADP+ <=> 4-Phospho-L-aspartate + NADPH + H+ (R02291, EC 1.2.1.11). Catalysed by aspartate-semialdehyde dehydrogenase: X265_01745, X265_20035.
(3) L-Aspartate 4-semialdehyde => L-2,4-Diaminobutanoate. L-Glutamate + L-Aspartate 4-semialdehyde <=> 2-Oxoglutarate + L-2,4-Diaminobutanoate (R06977, EC 2.6.1.76). Catalysed by diaminobutyrate-2-oxoglutarate transaminase: ectB (X265_36910).
(4) L-2,4-Diaminobutanoate => N(gamma)-Acetyldiaminobutyrate. Reaction R06978. No gene is listed for this step.
(5) N(gamma)-Acetyldiaminobutyrate => Ectoine. Reaction R06979. No gene is listed for this step.

Isoleucine biosynthesis, pyruvate => 2-oxobutanoate (module M00535, partly present):
(1) Pyruvate => (R)-2-Methylmalate. Reaction R07399. No gene is listed for this step.
(2) (R)-2-Methylmalate => 2-Methylmaleate. (R)-2-Methylmalate <=> 2-Methylmaleate + H2O (R03896, EC 4.2.1.35). Catalysed by 3-isopropylmalate/(R)-2-methylmalate dehydratase large subunit: leuC; 3-isopropylmalate/(R)-2-methylmalate dehydratase small subunit: leuD.
(3) 2-Methylmaleate => D-erythro-3-Methylmalate. 2-Methylmaleate + H2O <=> D-erythro-3-Methylmalate (R03898, EC 4.2.1.35). Catalysed by 3-isopropylmalate/(R)-2-methylmalate dehydratase large subunit: leuC; 3-isopropylmalate/(R)-2-methylmalate dehydratase small subunit: leuD.
(4) D-erythro-3-Methylmalate => 2-Oxobutanoate. 2-Oxobutanoate + CO2 + NADH + H+ <=> D-erythro-3-Methylmalate + NAD+ (R00994, EC 1.1.1.85). Catalysed by 3-isopropylmalate dehydrogenase: leuB, X265_26935, X265_27150.

Further reactions:
Links 2-Oxoglutarate + L-Phenylalanine and L-Glutamate + Phenylpyruvate. L-Phenylalanine + 2-Oxoglutarate <=> Phenylpyruvate + L-Glutamate (R00694, EC 2.6.1.1). Catalysed by aspartate aminotransferase: X265_31405, X265_35740, X265_38460, X265_39480, X265_39810.
Links 2-Oxoglutarate + L-Tyrosine and L-Glutamate + 3-(4-Hydroxyphenyl)pyruvate. L-Tyrosine + 2-Oxoglutarate <=> 3-(4-Hydroxyphenyl)pyruvate + L-Glutamate (R00734, EC 2.6.1.1). Catalysed by aspartate aminotransferase: X265_31405, X265_35740, X265_38460, X265_39480, X265_39810.
2-Oxoglutarate => Succinyl-CoA. 2 Reduced ferredoxin + Succinyl-CoA + CO2 + 2 H+ <=> 2 Oxidized ferredoxin + 2-Oxoglutarate + CoA (R01197, EC 1.2.7.11, 1.2.7.3). Catalysed by 2-oxoglutarate/2-oxoacid ferredoxin oxidoreductase subunit alpha: X265_09520; 2-oxoglutarate/2-oxoacid ferredoxin oxidoreductase subunit beta: X265_09515.
2-Oxoglutarate => Succinyl-CoA. 2-Oxoglutarate + CoA + NAD+ <=> Succinyl-CoA + CO2 + NADH + H+ (R08549, EC 1.2.1.105). Catalysed by 2-oxoglutarate dehydrogenase E1 component: sucA (X265_02010); dihydrolipoyl dehydrogenase: X265_02025, lpdA (X265_13470), lpdA (X265_20480); 2-oxoglutarate dehydrogenase E2 component (dihydrolipoamide succinyltransferase): X265_02015.
2-Oxoadipate => Glutaryl-CoA. 2-Oxoadipate + CoA + NAD+ <=> Glutaryl-CoA + CO2 + NADH + H+ (R01933, EC 1.2.1.-). Catalysed by dihydrolipoyl dehydrogenase: X265_02025, lpdA; 2-oxoglutarate dehydrogenase E2 component (dihydrolipoamide succinyltransferase): X265_02015.
2-Oxoadipate <=> L-2-Aminoadipate. L-2-Aminoadipate + 2-Oxoglutarate <=> 2-Oxoadipate + L-Glutamate (R01939, EC 2.6.1.39). Catalysed by 2-aminoadipate transaminase: X265_27870.
Pyruvate => Acetyl-CoA. Pyruvate + CoA + NAD+ <=> Acetyl-CoA + CO2 + NADH + H+ (R00209, EC 1.2.1.104). Catalysed by pyruvate dehydrogenase E1 component subunit alpha: pdhA (X265_20510); pyruvate dehydrogenase E1 component subunit beta: X265_20505; pyruvate dehydrogenase E1 component: X265_13460, X265_26800; dihydrolipoyl dehydrogenase: X265_02025, lpdA; pyruvate dehydrogenase E2 component (dihydrolipoyllysine-residue acetyltransferase): X265_13465, X265_20490.
Pyruvate => Acetyl-CoA. 2 Reduced ferredoxin + Acetyl-CoA + CO2 + 2 H+ <=> 2 Oxidized ferredoxin + Pyruvate + CoA (R01196, EC 1.2.7.11). Catalysed by 2-oxoglutarate/2-oxoacid ferredoxin oxidoreductase subunit alpha: X265_09520; 2-oxoglutarate/2-oxoacid ferredoxin oxidoreductase subunit beta: X265_09515.
3-Methyl-2-oxobutanoic acid => 2-Methylpropanoyl-CoA. 3-Methyl-2-oxobutanoic acid + CoA + NAD+ <=> 2-Methylpropanoyl-CoA + CO2 + NADH + H+ (R01210, EC 1.2.1.25). Catalysed by dihydrolipoyl dehydrogenase: X265_02025, lpdA.
2-Oxobutanoate <=> (S)-2-Aminobutanoate. (S)-2-Aminobutanoate + 2-Oxoglutarate <=> 2-Oxobutanoate + L-Glutamate (R10991, EC 2.6.1.42). Catalysed by branched-chain amino acid aminotransferase: X265_02815, X265_31615.
(S)-3-Methyl-2-oxopentanoic acid => (S)-2-Methylbutanoyl-CoA. (S)-3-Methyl-2-oxopentanoic acid + CoA + NAD+ <=> (S)-2-Methylbutanoyl-CoA + CO2 + NADH + H+ (R03171, EC 1.2.1.25). Catalysed by dihydrolipoyl dehydrogenase: X265_02025, lpdA.
Oxaloacetate <=> L-Aspartate. L-Aspartate + 2-Oxoglutarate <=> Oxaloacetate + L-Glutamate (R00355, EC 2.6.1.1). Catalysed by aspartate aminotransferase: X265_31405, X265_35740, X265_38460, X265_39480, X265_39810.
alpha-Isopropylmalate => (2R,3S)-3-Isopropylmalate. (2R,3S)-3-Isopropylmalate <=> alpha-Isopropylmalate (R10170, EC 4.2.1.33). Catalysed by 3-isopropylmalate/(R)-2-methylmalate dehydratase large subunit: leuC; 3-isopropylmalate/(R)-2-methylmalate dehydratase small subunit: leuD.
(2R,3S)-3-Isopropylmalate => 4-Methyl-2-oxopentanoate. (2R,3S)-3-Isopropylmalate + NAD+ <=> 4-Methyl-2-oxopentanoate + CO2 + NADH + H+ (R10052, EC 1.1.1.85). Catalysed by 3-isopropylmalate dehydrogenase: leuB, X265_26935, X265_27150.
4-Methyl-2-oxopentanoate <=> L-Leucine. L-Leucine + 2-Oxoglutarate <=> 4-Methyl-2-oxopentanoate + L-Glutamate (R01090, EC 2.6.1.42). Catalysed by branched-chain amino acid aminotransferase: X265_02815, X265_31615.
4-Methyl-2-oxopentanoate => 3-Methylbutanoyl-CoA. 4-Methyl-2-oxopentanoate + CoA + NAD+ <=> 3-Methylbutanoyl-CoA + CO2 + NADH + H+ (R01651, EC 1.2.1.25). Catalysed by dihydrolipoyl dehydrogenase: X265_02025, lpdA.
L-Alanine <=> Pyruvate. L-Alanine + Glyoxylate <=> Pyruvate + Glycine (R00369, EC 2.6.1.44, 2.6.1.-). Catalysed by alanine-glyoxylate transaminase / serine-glyoxylate transaminase / serine-pyruvate transaminase: X265_02370, X265_13580; 2-aminoadipate transaminase: X265_27870.
2-(2'-Methylthio)ethylmalic acid <=> 3-(2'-Methylthio)ethylmalic acid (R08620, EC 4.2.1.170). Catalysed by 3-isopropylmalate/(R)-2-methylmalate dehydratase large subunit: leuC.
Links 2-Oxo-5-methylthiopentanoic acid and Homomethionine. 2-Oxo-5-methylthiopentanoic acid + L-Amino acid <=> Homomethionine + 2-Oxo acid (R08622, EC 2.6.1.-). Catalysed by branched-chain amino acid aminotransferase: X265_02815, X265_31615.
2-(3'-Methylthio)propylmalic acid <=> 3-(3'-Methylthio)propylmalic acid (R08624, EC 4.2.1.170). Catalysed by 3-isopropylmalate/(R)-2-methylmalate dehydratase large subunit: leuC.
Links 2-Oxo-6-methylthiohexanoic acid and Dihomomethionine. 2-Oxo-6-methylthiohexanoic acid + L-Amino acid <=> Dihomomethionine + 2-Oxo acid (R08626, EC 2.6.1.-). Catalysed by branched-chain amino acid aminotransferase: X265_02815, X265_31615.
2-(4'-Methylthio)butylmalic acid <=> 3-(4'-Methylthio)butylmalic acid (R08628, EC 4.2.1.170). Catalysed by 3-isopropylmalate/(R)-2-methylmalate dehydratase large subunit: leuC.
2-(5'-Methylthio)pentylmalic acid <=> 3-(5'-Methylthio)pentylmalic acid (R08634, EC 4.2.1.170). Catalysed by 3-isopropylmalate/(R)-2-methylmalate dehydratase large subunit: leuC.
2-(6'-Methylthio)hexylmalic acid <=> 3-(6'-Methylthio)hexylmalic acid (R08641, EC 4.2.1.170). Catalysed by 3-isopropylmalate/(R)-2-methylmalate dehydratase large subunit: leuC.
2-(7'-Methylthio)heptylmalic acid <=> 3-(7'-Methylthio)heptylmalic acid (R08645, EC 4.2.1.170). Catalysed by 3-isopropylmalate/(R)-2-methylmalate dehydratase large subunit: leuC.

Modules complete in this genome:
Valine/isoleucine biosynthesis, pyruvate => valine / 2-oxobutanoate => isoleucine (M00019)
Ornithine biosynthesis, glutamate => ornithine (M00028)
Citrate cycle, first carbon oxidation, oxaloacetate => 2-oxoglutarate (M00010)
Citrate cycle, second carbon oxidation, 2-oxoglutarate => oxaloacetate (M00011)
Leucine biosynthesis, 2-oxoisovalerate => 2-oxoisocaproate (M00432)
Pyruvate oxidation, pyruvate => acetyl-CoA (M00307)
